Organism: Rattus norvegicus
Category: Metabolic

Description
A triglyceride (TG, triacylglycerol, TAG, or triacylglyceride) is an ester derived from glycerol and three fatty acids. Triglycerides are the main constituents of body fat in humans and other animals, as well as vegetable fat. They are also present in the blood to enable the bidirectional transference of adipose fat and blood glucose from the liver, and are a major component of human skin oils (Wikipedia). De novo biosynthesis of triglycerides is also known as the phosphatidic acid pathway, and it is mainly associated with the liver and adipose tissue. All membrane-localized enzymes are coloured dark green in the image. First, dihydroxyacetone phosphate (or glycerone phosphate) from glycolysis is used by the cytosolic enzyme glycerol-3-phosphate dehydrogenase [NAD(+)] to synthesize sn-glycerol 3-phosphate. Second, the mitochondrial outer membrane enzyme glycerol-3-phosphate acyltransferase esterifies an acyl-group to the sn-1 position of sn-glycerol 3-phosphate to form 1-acyl-sn-glycerol 3-phosphate (lysophosphatidic acid or LPA). The next three steps are localized to the endoplasmic reticulum membrane. The enzyme 1-acyl-sn-glycerol-3-phosphate acyltransferase converts LPA into phosphatidic acid (1,2-diacyl-sn-glycerol 3-phosphate) by esterifying an acyl-group to the sn-2 position of the glycerol backbone. Next, magnesium-dependent phosphatidate phosphatase catalyzes the conversion of phosphatidic acid into diacylglycerol. Last, the enzyme diacylglycerol O-acyltransferase synthesizes triacylglycerol from diacylglycerol and a fatty acyl-CoA.

Reactions
1. NADH + Dihydroxyacetone phosphate + Hydrogen Ion => NAD + Glycerol 3-phosphate; catalyst: Glycerol-3-phosphate dehydrogenase [NAD(+)], cytoplasmic (Gpd1l)
2. Myristoleoyl-CoA + Glycerol 3-phosphate => Coenzyme A + LPA(14:1(9Z)/0:0); catalyst: Glycerol-3-phosphate acyltransferase 2, mitochondrial (Gpat2)
3. Transport: LPA(14:1(9Z)/0:0) [Mitochondrial Outer Membrane] => LPA(14:1(9Z)/0:0) [Endoplasmic Reticulum Membrane]
4. Myristoleoyl-CoA + LPA(14:1(9Z)/0:0) => Coenzyme A + PA(14:1(9Z)/14:1(9Z)); catalyst: 1-acylglycerol-3-phosphate O-acyltransferase 1
5. Water + PA(14:1(9Z)/14:1(9Z)) => DG(14:1(9Z)/14:1(9Z)/0:0) + Phosphate; catalyst: Lipin 2
6. Arachidonyl-CoA + DG(14:1(9Z)/14:1(9Z)/0:0) => TG(14:1(9Z)/14:1(9Z)/20:4(5Z,8Z,11Z,14Z)) + Coenzyme A; catalyst: Diacylglycerol O-acyltransferase (Dgat1)

Linked pathways
Glycolysis via Dihydroxyacetone phosphate

Proteins
Glycerol-3-phosphate dehydrogenase [NAD(+)] (Gpd1l, D3ZAP9); Glycerol-3-phosphate acyltransferase 2, mitochondrial (Gpat2, D3ZI76); 1-acylglycerol-3-phosphate O-acyltransferase 1; Lipin 2; Diacylglycerol O-acyltransferase 1 (Dgat1, Q9ERM3)

Metabolites
Arachidonyl-CoA; Coenzyme A; DG(14:1(9Z)/14:1(9Z)/0:0); Dihydroxyacetone phosphate; Glycerol 3-phosphate; Hydrogen Ion; LPA(14:1(9Z)/0:0); Myristoleoyl-CoA; NAD; NADH; PA(14:1(9Z)/14:1(9Z)); Phosphate; TG(14:1(9Z)/14:1(9Z)/20:4(5Z,8Z,11Z,14Z)); Water

Pathway: De Novo Triacylglycerol Biosynthesis TG(14:1(9Z)/14:1(9Z)/20:4(5Z,8Z,11Z,14Z)) (SMP0088366, PW089385)